Gut microbiome atlas model msp_0016: Lysine degradation
Organism: Bacteroides plebeius (metagenomic species pangenome msp_0016)
7 reactions.
The model file names no subsystems; reactions are grouped by the subsystem or pathway that their identifiers have in BiGG, VMH, KEGG or MetaCyc, so a group may be only a fragment of its pathway.

reaction | equation | compartment | EC | gene rule | PMID
rxn00321: L-Lysine 2,3-aminomutase | L-Lysine <=> L-beta-Lysine | cytosol | 5.4.3.2 | - | -
rxn00322: L-Lysine carboxy-lyase | L-Lysine + H+ => CO2 + Cadaverine | cytosol | 4.1.1.18 | - | -
rxn00994: Butanoyl-CoA:acetoacetate CoA-transferase | Butyryl-CoA + Acetoacetate <=> Butyrate + Acetoacetyl-CoA | cytosol | 2.8.3.9 | - | -
rxn02170: L-3-Aminobutyryl-CoA ammonia-lyase | L-3-Aminobutyryl-CoA => NH3 + Crotonyl-CoA | cytosol | 4.3.1.14 | - | -
rxn02350: 4-Trimethylammoniobutanal:NAD+ 1-oxidoreductase | H2O + NAD + 4-Trimethylammoniobutanal => NADH + 2 H+ + gamma-butyrobetaine | cytosol | 1.2.1.3, 1.2.1.47 | - | -
rxn02351: 5,10-Methylenetetrahydrofolate:glycine hydroxymethyltransferase | Glycine + 4-Trimethylammoniobutanal <=> 3-Hydroxy-N6,N6,N6-trimethyl-L-lysine | cytosol | 2.1.2.1, 4.1.2.- | - | -
rxn02403: L-erythro-3,5-diaminohexanoate:NAD+ oxidoreductase (deaminating) | NADH + NH3 + H+ + (S)-5-Amino-3-oxohexanoate => H2O + NAD + (3S,5S)-3,5-Diaminocaproate | cytosol | 1.4.1.11 | - | -